blankName (saracardoso/Metabolic_Models), a genome-scale metabolic model of Homo sapiens: subsystems with one or two reactions

1. MAR02288, EC 1.14.19.1
   H+ + heptadecanoyl-CoA + NADPH + O2 => (10Z)-heptadecenoyl-CoA + 2 H2O + NADP+  (cytosol)
   Genes: SCD or SCD5
2. MAR02289, EC 1.14.19.1
   H+ + heptadecanoyl-CoA + NADPH + O2 => 9-heptadecenoyl-CoA + 2 H2O + NADP+  (cytosol)
   Genes: SCD or SCD5 Closed in the default model.
Subsystem: Fatty acid desaturation (odd-chain)

1. MAR06397, EC 1.8.1.4
   H+ + lipoic acid + NADH <=> dihydrolipoate + NAD+  (cytosol)
   Genes: DLD
Subsystem: Lipoic acid metabolism

1. MAR03056
   10 CoA + 10 H2O + 10 NAD+ + 10 O2 + tricosanoyl-CoA => 10 acetyl-CoA + 10 H+ + 10 H2O2 + 10 NADH + propanoyl-CoA  (peroxisome)
   Evidence: PMID 16756494 Closed in the default model.
Subsystem: Beta oxidation of odd-chain fatty acids (peroxisomal)

1. Carbon-Dioxide:Ammonia Ligase (ADP-Forming, Carbamate-Phosphorylating), EC 6.3.4.16
   2 ATP + CO2 + H2O + NH4+ => 2 ADP + carbamoyl-phosphate + 3 H+ + Pi  (mitochondria)
   Genes: CPS1
   Evidence: PMID 15897806, 175068, 2893372, 3886433, 4347313, 7248316 Closed in the default model.
2. RE0691C
   4-aminobutanal <=> 1-pyrroline + H2O  (cytosol)
   Evidence: PMID 10047787, 7040832
Subsystem: Urea cycle

1. RE2898C, EC 1.1.1.188
   monodehydroascorbate => dehydroascorbic acid + H+  (cytosol)
   Evidence: PMID 11160563 Closed in the default model.
Subsystem: Vitamin C metabolism

1. FAD Diphosphatase
   FAD + H2O => AMP + 2 H+ + FMN  (extracellular)
   Genes: ENPP1 Closed in the default model.
Subsystem: Vitamin B2 metabolism

1. Lysosomal Acid Phosphorylase (CoA)
   H2O + CoA => Pi + dephospho-CoA  (extracellular) Closed in the default model.
Subsystem: CoA catabolism

1. Benzoyl Coenzyme A Formation
   ATP + CoA + benzoate => AMP + PPi + Benzoyl Coenzyme A  (mitochondria)
   Evidence: PMID 20849615, 23342949
2. Hippurate (Benzoylglycinate) Formation
   glycine + Benzoyl Coenzyme A => CoA + H+ + hippurate  (mitochondria)
   Evidence: PMID 20849615, 23342949
Subsystem: Hippurate metabolism